Pathway: beta-Lactam resistance - Flagellimonas sp. HMM57
KEGG pathway flg01501
Organism: Flagellimonas sp. HMM57 (Prokaryotes > Bacteria > Bacteroidota > Flagellimonas)
Genes are placed on KEGG's reference pathway by orthology. The organism may not use every step.
Class: Human Diseases > Drug resistance: antimicrobial

Interactions and regulation (reference wiring, genes placed by orthology)
- LV716_15750 [ampC] inhibits beta-Lactam antibiotics.
- beta-Lactam antibiotics indirectly activates LV716_13700 [ampG].
- LV716_13700 [ampG] indirectly activates LV716_18100 [nagZ].

Genes
- LV716_13700: MFS transporter [K08218]
- LV716_18100: serine hydrolase [K01207; EC 3.2.1.52]
- LV716_15750: beta-lactamase family protein [K01467; EC 3.5.2.6]
